De Novo Triacylglycerol Biosynthesis TG(22:0/a-17:0/20:0) (SMP0036401, PW037303)

Organism: Homo sapiens
Category: Metabolic

Description
A triglyceride (TG, triacylglycerol, TAG, or triacylglyceride) is an ester derived from glycerol and three fatty acids. Triglycerides are the main constituents of body fat in humans and other animals, as well as vegetable fat. They are also present in the blood to enable the bidirectional transference of adipose fat and blood glucose from the liver, and are a major component of human skin oils. (Wikipedia) De novo biosynthesis of triglycerides is also known as the phosphatidic acid pathway, and it is mainly associated with the liver and adipose tissue. All membrane-localized enzymes are coloured dark green in the image. First, dihydroxyacetone phosphate (or glycerone phosphate) from glycolysis is used by the cytosolic enzyme glycerol-3-phosphate dehydrogenase [NAD(+)] to synthesize sn-glycerol 3-phosphate. Second, the mitochondrial outer membrane enzyme glycerol-3-phosphate acyltransferase esterifies an acyl-group to the sn-1 position of sn-glycerol 3-phosphate to form 1-acyl-sn-glycerol 3-phosphate (lysophosphatidic acid or LPA). The next three steps are localized to the endoplasmic reticulum membrane. The enzyme 1-acyl-sn-glycerol-3-phosphate acyltransferase converts LPA into phosphatidic acid (1,2-diacyl-sn-glycerol 3-phosphate) by esterifying an acyl-group to the sn-2 position of the glycerol backbone. Next, magnesium-dependent phosphatidate phosphatase catalyzes the conversion of phosphatidic acid into diacylglycerol. Last, the enzyme diacylglycerol O-acyltransferase synthesizes triacylglycerol from diacylglycerol and a fatty acyl-CoA.

Proteins
Glycerol-3-phosphate acyltransferase 1, mitochondrial (GPAM, Q9HCL2); Glycerol-3-phosphate dehydrogenase [NAD(+)], cytoplasmic (GPD1, P21695); 1-acyl-sn-glycerol-3-phosphate acyltransferase alpha (AGPAT1, Q99943); Diacylglycerol O-acyltransferase 1 (DGAT1, O75907); Phosphatidate phosphatase LPIN1 (LPIN1, Q14693)

Metabolites
Anteisoheptadecanoyl-CoA; Coenzyme A; DG(22:0/a-17:0/0:0); Dihydroxyacetone phosphate; Docosanoyl-CoA; Eicosanoyl-CoA; Glycerol 3-phosphate; Hydrogen Ion; LPA(22:0/0:0); NAD; NADH; PA(22:0/a-17:0); Phosphate; TG(22:0/a-17:0/20:0); Water

Reactions
1. NADH + Dihydroxyacetone phosphate + Hydrogen Ion => NAD + Glycerol 3-phosphate; enzyme: Glycerol-3-phosphate dehydrogenase [NAD(+)], cytoplasmic (GPD1)
2. Docosanoyl-CoA + Glycerol 3-phosphate => Coenzyme A + LPA(22:0/0:0); enzyme: Glycerol-3-phosphate acyltransferase 1, mitochondrial (GPAM)
3. Anteisoheptadecanoyl-CoA + LPA(22:0/0:0) => Coenzyme A + PA(22:0/a-17:0); enzyme: 1-acyl-sn-glycerol-3-phosphate acyltransferase alpha (AGPAT1)
4. Water + PA(22:0/a-17:0) => DG(22:0/a-17:0/0:0) + Phosphate; enzyme: Phosphatidate phosphatase LPIN1 (LPIN1)
5. Eicosanoyl-CoA + DG(22:0/a-17:0/0:0) => Coenzyme A + TG(22:0/a-17:0/20:0); enzyme: Diacylglycerol O-acyltransferase 1 (DGAT1)

Linked pathways
Glycolysis via Dihydroxyacetone phosphate

References
PMID 18238778, PMID 21873652, PMID 16214399, PMID 8944226, PMID 24549054, PMID 7772607, PMID 14702039, PMID 17974005